Nucleotide Salvage Pathway in Streptococcus dysgalactiae subsp equisimilis AC 2713
Subsystem of EMBL GEMs Streptococcus dysgalactiae subsp equisimilis AC 2713, a genome-scale metabolic model of Streptococcus dysgalactiae subsp equisimilis AC 2713. It holds 74 reactions and 43 genes.
The model file names no subsystems; reactions are grouped by the subsystem or pathway that their identifiers have in BiGG, VMH, KEGG or MetaCyc, so a group may be only a fragment of its pathway.

- Adenosine + H+ + H2O => Inosine + Ammonium in the cytosol. Adenosine deaminase (EC 3.5.4.4), encoded by add.
- Inosine + Phosphate <=> Hypoxanthine + Alpha-D-Ribose 1-phosphate in the cytosol. Purine-nucleoside phosphorylase (Inosine) (EC 2.4.2.15), encoded by deoD or WP_015057623.1.
- Hypoxanthine + 5-Phospho-alpha-D-ribose 1-diphosphate => IMP + Diphosphate in the cytosol. Hypoxanthine phosphoribosyltransferase (Hypoxanthine) (EC 2.4.2.8), encoded by hpt.
- Deoxyinosine + Phosphate <=> 2-Deoxy-D-ribose 1-phosphate + Hypoxanthine in the cytosol. Purine-nucleoside phosphorylase (Deoxyinosine) (EC 2.4.2.4), encoded by deoD or WP_015057623.1.
- Deoxyuridine + Phosphate <=> 2-Deoxy-D-ribose 1-phosphate + Uracil in the cytosol. Deoxyuridine phosphorylase (EC 2.4.2.4), encoded by deoD or WP_015057596.1 or WP_015057623.1.
- Deoxyadenosine + Phosphate <=> 2-Deoxy-D-ribose 1-phosphate + Adenine in the cytosol. Purine-nucleoside phosphorylase (Deoxyadenosine) (EC 2.4.2.1), encoded by deoD or WP_015057623.1.
- Deoxyguanosine + Phosphate <=> 2-Deoxy-D-ribose 1-phosphate + Guanine in the cytosol. Purine-nucleoside phosphorylase (Deoxyguanosine) (EC 2.4.2.4), encoded by deoD or WP_015057623.1.
- Phosphate + Thymidine <=> 2-Deoxy-D-ribose 1-phosphate + Thymine in the cytosol. Thymidine phosphorylase (EC 2.4.2.4), encoded by WP_015057596.1.
- Guanine + 5-Phospho-alpha-D-ribose 1-diphosphate => GMP + Diphosphate in the cytosol. Guanine phosphoribosyltransferase (EC 2.4.2.8), encoded by hpt or I6H74_RS07930 or WP_015058058.1.
- ATP + GMP <=> ADP + GDP in the cytosol. Guanylate kinase (GMP:ATP) (EC 2.7.4.8), encoded by WP_003056756.1.
- Guanosine + Phosphate <=> Guanine + Alpha-D-Ribose 1-phosphate in the cytosol. Purine-nucleoside phosphorylase (Guanosine) (EC 2.4.2.15), encoded by deoD or WP_015057623.1.
- Adenosine + Phosphate <=> Adenine + Alpha-D-Ribose 1-phosphate in the cytosol. Purine-nucleoside phosphorylase (Adenosine) (EC 2.4.2.1), encoded by deoD or WP_015057623.1.
- Adenine + 5-Phospho-alpha-D-ribose 1-diphosphate => AMP + Diphosphate in the cytosol. Adenine phosphoribosyltransferase (EC 2.4.2.8), encoded by I6H74_RS07930 or WP_015058058.1.
- Phosphate + Xanthosine <=> Alpha-D-Ribose 1-phosphate + Xanthine in the cytosol. Purine-nucleoside phosphorylase (Xanthosine) (EC 2.4.2.1), encoded by deoD or WP_015057623.1.
- Phosphate + Uridine <=> Alpha-D-Ribose 1-phosphate + Uracil in the cytosol. Pyrimidine-nucleoside phosphorylase (uracil) (EC 2.4.2.3), encoded by WP_015057596.1.
- 5-Phospho-alpha-D-ribose 1-diphosphate + Uracil => Diphosphate + UMP in the cytosol. Uracil phosphoribosyltransferase (EC 2.4.2.9), encoded by WP_003050221.1 or upp.
- H2O + UMP => Phosphate + Uridine in the cytosol. 5'-nucleotidase (UMP) (EC 3.1.3.5), encoded by WP_012766707.1 or WP_015057633.1.
- ATP + Uridine => ADP + H+ + UMP in the cytosol. Uridine kinase  ATPUridine (EC 2.7.1.48), encoded by udk or WP_012767143.1.
- ATP + UMP <=> ADP + UDP in the cytosol. UMP kinase (EC 2.7.4.4), encoded by pyrH or WP_003061751.1.
- GTP + Uridine => GDP + H+ + UMP in the cytosol. Uridine kinase (GTP:Uridine) (EC 2.7.1.48), encoded by udk or WP_012767143.1.
- 5-Phospho-alpha-D-ribose 1-diphosphate + Xanthine => Diphosphate + Xanthosine 5'-phosphate in the cytosol. Xanthine phosphoribosyltransferase (EC 2.4.2.8), encoded by WP_003054011.1 or WP_015058058.1.
- AMP + ATP <=> 2 ADP in the cytosol. Adenylate kinase (EC 2.7.4.3), encoded by WP_003059295.1.
- Adenosine + ATP => ADP + AMP + H+ in the cytosol. Adenosine kinase (EC 2.7.1.74), encoded by WP_003053950.1.
- ADPribose + H2O => AMP + 2 H+ + Alpha-D-Ribose 5-phosphate in the cytosol. ADPribose diphosphatase (EC 3.6.1.13), encoded by WP_003054386.1 or WP_003058929.1.
- ATP + H+ + H2O => ITP + Ammonium in the cytosol. ATP amine hydrolysis (spontaneous) (EC 3.5.4.18), spontaneous (no gene).
- H2O + ITP => H+ + IDP + Phosphate in the cytosol. Nucleoside-triphosphatase (ITP) (EC 3.6.1.5), encoded by WP_015058061.1.
- H2O + ITP => H+ + IMP + Diphosphate in the cytosol. Nucleoside triphosphate pyrophosphorylase (itp) (EC 3.6.1.8), encoded by WP_015057347.1.
- Cytosine + H+ + H2O => Ammonium + Uracil in the cytosol. Cytosine deaminase (EC 3.5.4.1), encoded by WP_012767586.1.
- Cytidine + H+ + H2O => Ammonium + Uridine in the cytosol. Cytidine deaminase (EC 3.5.4.5), encoded by I6H74_RS07110.
- ATP + Cytidine => ADP + CMP + H+ in the cytosol. ATP:cytidine 5'-phosphotransferase (EC 2.7.1.48), encoded by udk or WP_012767143.1.
- Cytidine + GTP => CMP + GDP + H+ in the cytosol. Cytidine kinase (GTP) (EC 2.7.1.48), encoded by udk or WP_012767143.1.
- ATP + CMP <=> ADP + CDP in the cytosol. Cytidylate kinase (CMP) (EC 2.7.4.25), encoded by WP_003061751.1.
- ATP + CDP <=> ADP + CTP in the cytosol. Nucleoside-diphosphate kinase (ATP:CDP) (EC 2.7.4.6), encoded by ndk.
- CTP + H2O => CDP + H+ + Phosphate in the cytosol. Nucleoside-triphosphatase (CTP) (EC 3.6.1.5), encoded by WP_015058061.1.
- CDP + Reduced thioredoxin => DCDP + H2O + Oxidized thioredoxin in the cytosol. Ribonucleoside-diphosphate reductase (CDP) (EC 1.17.4.1), encoded by trxA or (nrdF and WP_015057363.1).
- ATP + DCMP <=> ADP + DCDP in the cytosol. Cytidylate kinase (dCMP) (EC 2.7.4.25), encoded by WP_003061751.1.
- ATP + DCDP <=> ADP + DCTP in the cytosol. Nucleoside-diphosphate kinase (ATP:dCDP) (EC 2.7.4.6), encoded by ndk.
- DCTP + H2O => DCMP + H+ + Diphosphate in the cytosol. Nucleoside triphosphate pyrophosphorylase (dctp) (EC 3.6.1.65), encoded by I6H74_RS08760.
- DCMP + H2O => Deoxycytidine + Phosphate in the cytosol. 5'-nucleotidase (dCMP) (EC 3.1.3.89), no gene assigned.
- Deoxycytidine + H+ + H2O => Deoxyuridine + Ammonium in the cytosol. Deoxycytidine deaminase (EC 3.5.4.5), encoded by I6H74_RS07110.
- ATP + Deoxyuridine => ADP + DUMP + H+ in the cytosol. Deoxyuridine kinase (ATP:Deoxyuridine) (EC 2.7.1.21), encoded by WP_003053312.1.
- DUMP + H2O => Deoxyuridine + Phosphate in the cytosol. 5'-nucleotidase (dUMP) (EC 3.1.3.89), encoded by WP_012766707.1 or WP_015057633.1.
- DUMP + 5,10-Methylenetetrahydrofolate => 7,8-Dihydrofolate + DTMP in the cytosol. Thymidylate synthase (EC 2.1.1.45), encoded by I6H74_RS05820 or WP_014612298.1.
- ATP + DTMP <=> ADP + DTDP in the cytosol. DTMP kinase (EC 2.7.4.9), encoded by tmk.
- ATP + DTDP <=> ADP + DTTP in the cytosol. Nucleoside-diphosphate kinase (ATP:dTDP) (EC 2.7.4.6), encoded by ndk.
- DTMP + H2O => Phosphate + Thymidine in the cytosol. 5'-nucleotidase (dTMP) (EC 3.1.3.89), encoded by WP_012766707.1 or WP_015057633.1.
- ATP + Thymidine => ADP + DTMP + H+ in the cytosol. Thymidine kinase (ATP:thymidine) (EC 2.7.1.21), encoded by WP_003053312.1.
- ATP + DUMP <=> ADP + DUDP in the cytosol. Uridylate kinase (dUMP) (EC 2.7.4.9), encoded by pyrH or tmk or WP_003061751.1.
- ATP + DUDP <=> ADP + DUTP in the cytosol. Nucleoside-diphosphate kinase (ATP:dUDP) (EC 2.7.4.6), encoded by ndk.
- DUTP + H2O => DUMP + H+ + Diphosphate in the cytosol. DUTP diphosphatase (EC 3.6.1.23), encoded by I6H74_RS02820.
- CTP + H2O => CMP + H+ + Diphosphate in the cytosol. Nucleoside triphosphate pyrophosphorylase (ctp) (EC 3.6.1.8), encoded by I6H74_RS08760.
- CTP + Reduced thioredoxin => DCTP + H2O + Oxidized thioredoxin in the cytosol. Ribonucleoside triphosphate reductase  CTP (EC 1.17.4.2), encoded by I6H74_RS07000 or WP_003055817.1 or WP_015058130.1.
- Deoxyadenosine + H+ + H2O => Deoxyinosine + Ammonium in the cytosol. Deoxyadenosine deaminase (EC 3.5.4.4), encoded by add.
- ATP + DAMP <=> ADP + DADP in the cytosol. Deoxyadenylate kinase (EC 2.7.4.3), encoded by WP_003059295.1 or I6H74_RS05725.
- ATP + DADP <=> ADP + DATP in the cytosol. Nucleoside-diphosphate kinase (ATP:dADP) (EC 2.7.4.6), encoded by ndk.
- ATP + Guanosine => ADP + GMP + H+ in the cytosol. Guanosine kinase (EC 2.7.1.73), no gene assigned.
- GTP + 2 H2O => GMP + 2 H+ + 2 Phosphate in the cytosol. GTP diphosphohydrolase (EC 3.6.1.5), encoded by WP_015058114.1.
- GTP + H+ + H2O => Ammonium + XTP in the cytosol. GTP amine hydrolysis (spontaneous), spontaneous (no gene).
- H2O + XTP => H+ + Diphosphate + Xanthosine 5'-phosphate in the cytosol. Nucleoside triphosphate pyrophosphorylase (xtp) (EC 3.6.1.66), encoded by WP_015057347.1.
- ATP + GDP <=> ADP + GTP in the cytosol. Nucleoside-diphosphate kinase (ATP:GDP) (EC 2.7.4.6), encoded by ndk.
- ATP + UDP <=> ADP + UTP in the cytosol. Nucleoside-diphosphate kinase (ATP:UDP) (EC 2.7.4.6), encoded by ndk.
- Reduced thioredoxin + UTP => DUTP + H2O + Oxidized thioredoxin in the cytosol. Ribonucleoside triphosphate reductase  UTP (EC 1.17.4.2), encoded by I6H74_RS07000 or WP_003055817.1 or WP_015058130.1.
- ATP + H+ + Nicotinate D-ribonucleotide <=> Deamino-NAD+ + Diphosphate in the cytosol. Nicotinate-nucleotide adenylyltransferase (EC 2.7.7.18), encoded by WP_002991091.1.
- H2O + UMP => Phosphate + Uridine in the periplasm. 5'-nucleotidase (UMP) (EC 3.1.3.5), encoded by WP_003057376.1 or I6H74_RS05755.
- GTP + H2O => GDP + H+ + Phosphate in the cytosol. Nucleoside-triphosphatase (GTP) (EC 3.6.5.6), encoded by WP_015058061.1.
- GTP + H2O => GMP + H+ + Diphosphate in the cytosol. Nucleoside triphosphate pyrophosphorylase (gtp) (EC 3.6.1.8), encoded by I6H74_RS08760.
- ADP + Reduced thioredoxin => DADP + H2O + Oxidized thioredoxin in the cytosol. Ribonucleoside-diphosphate reductase (ADP) (EC 1.17.4.1), encoded by trxA.
- GDP + Reduced thioredoxin => DGDP + H2O + Oxidized thioredoxin in the cytosol. Ribonucleoside-diphosphate reductase (GDP) (EC 1.17.4.1), encoded by trxA or (nrdF and WP_015057363.1).
- ATP + DGMP <=> ADP + DGDP in the cytosol. Deoxyguanylate kinase (dGMP:ATP) (EC 2.7.4.8), encoded by WP_003056756.1.
- ATP + DGDP <=> ADP + DGTP in the cytosol. Nucleoside-diphosphate kinase (ATP:dGDP) (EC 2.7.4.6), encoded by ndk.
- DGTP + H2O => DGMP + H+ + Diphosphate in the cytosol. Nucleoside triphosphate pyrophosphorylase (dgtp) (EC 3.6.1.19), encoded by I6H74_RS08760.
- Reduced thioredoxin + UDP => DUDP + H2O + Oxidized thioredoxin in the cytosol. Ribonucleoside-diphosphate reductase (UDP) (EC 1.17.4.1), encoded by trxA.
- ATP + Reduced thioredoxin => DATP + H2O + Oxidized thioredoxin in the cytosol. Ribonucleoside triphosphate reductase  ATP (EC 1.17.4.2), encoded by I6H74_RS07000 or WP_003055817.1 or WP_015058130.1.
- GTP + Reduced thioredoxin => DGTP + H2O + Oxidized thioredoxin in the cytosol. Ribonucleoside triphosphate reductase  GTP (EC 1.17.4.2), encoded by I6H74_RS07000 or WP_003055817.1 or WP_015058130.1.

Genes: add, WP_003059295.1, WP_003053950.1, WP_003054386.1, WP_003058929.1, I6H74_RS07930, WP_015058058.1, WP_012767586.1, I6H74_RS07110, udk, WP_012767143.1, WP_003061751.1, I6H74_RS05725, WP_003056756.1, tmk, WP_003053312.1, deoD, WP_015057596.1, WP_015057623.1, I6H74_RS02820, WP_015058114.1, hpt, ndk, WP_002991091.1, WP_012766707.1, WP_015057633.1, WP_003057376.1, I6H74_RS05755, WP_015058061.1, I6H74_RS08760, WP_015057347.1, trxA, nrdF, WP_015057363.1, I6H74_RS07000, WP_003055817.1, WP_015058130.1, I6H74_RS05820, WP_014612298.1, pyrH, WP_003050221.1, upp, WP_003054011.1